One subsystem of Path2Models BMID000000142805, a genome-scale metabolic model of Streptococcus suis S735: 8 reactions and 13 genes.
The model assigns no subsystems; reactions are grouped by the KEGG pathway of their KEGG reaction, so a group may be only a fragment of its pathway. Arrows are two-way because the pipeline did not curate directions.

1. acetyl-CoA:acetoacetyl-CoA C-acetyltransferase (thioester-hydrolysing, carboxymethyl-forming), EC 2.3.3.10, 4.1.3.5
   H(+) + CoA + (3S)-3-hydroxy-3-methylglutaryl-CoA(5-) <=> acetoacetyl-CoA(4-) + H2O + acetyl-CoA(4-)  (intracellular)
   Genes: YYK_06945

2. Acetyl-CoA:acetyl-CoA C-acetyltransferase, EC 2.3.1.16, 2.3.1.9
   CoA + acetoacetyl-CoA(4-) <=> 2 acetyl-CoA(4-)  (intracellular)
   Genes: YYK_06940

3. Acetyl-CoA:formate C-acetyltransferase, EC 1.97.1.4, 2.3.1.54
   CoA + pyruvate <=> acetyl-CoA(4-) + formate  (intracellular)
   Genes: YYK_00865 or YYK_03170 or YYK_07840 or YYK_07845 or YYK_07850 or YYK_07855

4. pyruvate:ferredoxin 2-oxidoreductase (CoA-acetylating), EC 1.2.7.-, 1.2.7.1
   H(+) + CO(2) + reduced ferredoxin + acetyl-CoA(4-) <=> CoA + oxidized ferredoxin + pyruvate  (intracellular)
   Genes: YYK_00865 or YYK_03170 or YYK_07840 or YYK_07845 or YYK_07850 or YYK_07855

5. pyruvate:pyruvate acetaldehydetransferase (decarboxylating), EC 2.2.1.6, 4.1.3.18
   H(+) + 2 pyruvate <=> CO(2) + 2-acetyllactate  (intracellular)
   Genes: YYK_08070 or YYK_08075

6. 2-Acetolactate carboxy-lyase, EC 4.1.1.5
   H(+) + 2-acetyllactate <=> CO(2) + (R)-acetoin  (intracellular)
   Genes: YYK_06310

7. butanal:NAD+ oxidoreductase (CoA-acylating), EC 1.2.1.10, 1.2.1.57
   H(+) + NADH(2-) + butanoyl-CoA <=> butanal + CoA + NAD(+)  (intracellular)
   Genes: YYK_01220

8. Succinate:ubiquinone oxidoreductase, EC 1.3.5.1
   succinate(2-) + Ubiquinone <=> Ubiquinol + fumarate(2-)  (intracellular)
   Genes: YYK_09320

Subsystem: Butanoate metabolism